Glyoxylate and dicarboxylate metabolism in Enterococcus faecalis HIP11704
Subsystem of AGORA2 Enterococcus faecalis HIP11704, a genome-scale metabolic model of Enterococcus faecalis HIP11704, version 2.01. It holds 6 reactions and 7 genes.

1. 2-Hydroxy-3-oxoadipate glyoxylate-lyase (carboxylating) (2H3OGL)
   2-Hydroxy-3-oxoadipate + CO2 ⇌ 2-Oxoglutarate + glyoxylate + H+  (cytosol)
   Genes: EFHG_RS09870

2. 3-Ethylmalate glyoxylate-lyase (CoA-butanoylating) (EMGL)
   3-Ethylmalate + CoA + H+ ⇌ Butanoyl-CoA + glyoxylate + H2O  (cytosol)
   Genes: WP_002369863.1

3. Glyoxylate Oxidase (GLXO1)
   glyoxylate + H2O + NAD+ → 2 H+ + NADH + oxalate(2-)  (cytosol)
   Genes: WP_002356250.1
   MetaNetX MNXR100304

4. Phosphoglycolate Phosphatase (PGLYCP), EC 3.1.3.18
   2-phosphonatoglycolate(3-) + H2O → glycolate + phosphate  (cytosol)
   Genes: WP_002364868.1 or EFHG_RS07375
   MetaNetX MNXR4193

5. tartronate semialdehyde reductase irreversible (TRSAR)
   2-Hydroxy-3-oxopropanoate + H+ + NADH → D-glycerate + NAD+  (cytosol)
   Genes: (WP_002356274.1 or EFHG_RS13460) or (EFHG_RS13460 or WP_002356274.1)

6. tartronate semialdehyde reductase, NADP (TRSARry), EC 1.1.1.60
   2-Hydroxy-3-oxopropanoate + H+ + NADPH ⇌ D-glycerate + NADP+  (cytosol)
   Genes: (WP_002356274.1 or EFHG_RS13460) or (EFHG_RS13460 or WP_002356274.1)
   MetaNetX MNXR6034

Genes: EFHG_RS09870, WP_002369863.1, WP_002356250.1, WP_002364868.1, EFHG_RS07375, WP_002356274.1, EFHG_RS13460